A KEGG organism pathway
Organism: Hevea brasiliensis (rubber tree) (Eukaryotes > Plants > Eudicots > Spurge family) (part 13 of 14)
Projected from a reference pathway through KEGG orthologs, so not all of it need apply to this organism.

Further reactions:
* O-Acetyl-L-homoserine <=> L-Homocysteine. O-Acetyl-L-homoserine + Thiosulfate + Thioredoxin + H+ <=> L-Homocysteine + Sulfite + Thioredoxin disulfide + Acetate (R02026). Catalysed by cystathionine gamma-synthase: 110640276, 110663835.
* Imidazole-4-acetaldehyde <=> Imidazole-4-acetate. Imidazole-4-acetaldehyde + NAD+ + H2O <=> Imidazole-4-acetate + NADH + H+ (R04065, EC 1.2.1.3). Catalysed by aldehyde dehydrogenase (NAD+): 110633798, 110635343, 110637649, 110639005, 110640566, 110655352, 110660465, 110668501; aldehyde dehydrogenase family 7 member A1: 110634279, 110664616.
* 5alpha-Pregnane-3,20-dione <=> Progesterone. 5alpha-Pregnane-3,20-dione + NADP+ <=> Progesterone + NADPH + H+ (R02208, EC 1.3.1.22). Catalysed by 3-oxo-5-alpha-steroid 4-dehydrogenase 3 / polyprenol reductase: 110656001.
* Arachidonate <=> Phosphatidylcholine. Phosphatidylcholine + H2O <=> 1-Acyl-sn-glycero-3-phosphocholine + Arachidonate (R01317, EC 3.1.1.4). Catalysed by secretory phospholipase A2: 110634729; TAG lipase / steryl ester hydrolase / phospholipase A2 / LPA acyltransferase: 110639361, 110654878.
* Nicotinamide-beta-riboside <=> Nicotinamide D-ribonucleotide. Nicotinamide D-ribonucleotide + H2O <=> Nicotinamide-beta-riboside + Orthophosphate (R02323, EC 3.1.3.5, 3.1.3.-). Catalysed by 5'/3'-nucleotidase: 110634072, 110642301, 110642412, 110650189, 110654132, 110671066; pyrimidine and pyridine-specific 5'-nucleotidase: 110653375, 110661702.
* Nicotinamide D-ribonucleotide <=> NAD+. NAD+ + H2O <=> AMP + Nicotinamide D-ribonucleotide (R00103, EC 3.6.1.22, 3.6.1.9). Catalysed by ectonucleotide pyrophosphatase/phosphodiesterase family member 1/3: 110639601, 110647033, 110647036; NAD+ diphosphatase: 110642930, 110655675.
* Nicotinamide D-ribonucleotide <=> NAD+. ATP + Nicotinamide D-ribonucleotide <=> Diphosphate + NAD+ (R00137, EC 2.7.7.1, 2.7.7.18). Catalysed by nicotinamide mononucleotide adenylyltransferase: 110636413, 110636425, 110656997.
* Deoxycytidine <=> Deoxyuridine. Deoxycytidine + H2O <=> Deoxyuridine + Ammonia (R02485, EC 3.5.4.5). Catalysed by cytidine deaminase: 110646821, 110659257.
* Deoxyuridine <=> dUMP. ATP + Deoxyuridine <=> ADP + dUMP (R02099, EC 2.7.1.21). Catalysed by thymidine kinase: 110644357, 110649993.
* Deoxyuridine <=> dUMP. dUMP + H2O <=> Deoxyuridine + Orthophosphate (R02102, EC 3.1.3.5, 3.1.3.89). Catalysed by 5'/3'-nucleotidase: 110634072, 110642301, 110642412, 110650189, 110654132, 110671066; 5'-deoxynucleotidase: 110642642, 110650738, 110660702.
* Cinnamaldehyde <=> Cinnamoyl-CoA. Cinnamaldehyde + CoA + NADP+ <=> Cinnamoyl-CoA + NADPH + H+ (R02506, EC 1.2.1.44). Catalysed by cinnamoyl-CoA reductase: 110640790, 110641227, 110641228.
* Cinnamoyl-CoA <=> trans-Cinnamate. ATP + trans-Cinnamate + CoA <=> AMP + Diphosphate + Cinnamoyl-CoA (R02255, EC 6.2.1.12). Catalysed by 4-coumarate--CoA ligase: 110634007, 110636810, 110640468, 110641120, 110641433, 110644714, 110646284, 110648244, 110651859, 110658711, 110665304, 110666248, 110667560.
* (R)-S-Lactoylglutathione <=> Methylglyoxal. (R)-S-Lactoylglutathione <=> Glutathione + Methylglyoxal (R02530, EC 4.4.1.5). Catalysed by lactoylglutathione lyase: 110634086, 110638993, 110639470, 110648436, 110649652, 110670599, 110672219.
* Prostaglandin F2alpha <=> Prostaglandin E2. Prostaglandin F2alpha + NADP+ <=> Prostaglandin E2 + NADPH + H+ (R02581, EC 1.1.1.184, 1.1.1.189). Catalysed by carbonyl reductase 1: 110633828, 110658924, 110658943, 110659712.
* Prostaglandin E2 <=> Prostaglandin H2. Prostaglandin H2 <=> Prostaglandin E2 (R02265, EC 5.3.99.3). Catalysed by microsomal prostaglandin-E synthase 2: 110644225, 110655905; cytosolic prostaglandin-E synthase: 110660945.
* N-Trimethyl-2-aminoethylphosphonate <=> CMP-N-trimethyl-2-aminoethylphosphonate. CTP + N-Trimethyl-2-aminoethylphosphonate <=> Diphosphate + CMP-N-trimethyl-2-aminoethylphosphonate (R02590, EC 2.7.7.15). Catalysed by choline-phosphate cytidylyltransferase: 110637687.
* beta-D-Fructose 2,6-bisphosphate <=> beta-D-Fructose 6-phosphate. beta-D-Fructose 2,6-bisphosphate + H2O <=> beta-D-Fructose 6-phosphate + Orthophosphate (R02731, EC 3.1.3.46). Catalysed by 6-phosphofructo-2-kinase / fructose-2,6-biphosphatase 3: 110637354.
* beta-D-Fructose 6-phosphate <=> alpha-D-Glucose 6-phosphate. alpha-D-Glucose 6-phosphate <=> beta-D-Fructose 6-phosphate (R02740, EC 5.3.1.9). Catalysed by glucose-6-phosphate isomerase: 110634189, 110640036, 110640037, 110641984, 110655707.
* 2-Deoxy-D-ribose 5-phosphate <=> Deoxyribose. 2-Deoxy-D-ribose 5-phosphate + ADP <=> Deoxyribose + ATP (R02750, EC 2.7.1.15). Catalysed by ribokinase: 110638524, 110656629.
* 3-Oxoacyl-[acyl-carrier protein] <=> (3R)-3-Hydroxyacyl-[acyl-carrier protein]. (3R)-3-Hydroxyacyl-[acyl-carrier protein] + NADP+ <=> 3-Oxoacyl-[acyl-carrier protein] + NADPH + H+ (R02767, EC 1.1.1.100). Catalysed by 3-oxoacyl-[acyl-carrier protein] reductase: 110640498, 110652392, 110659102, 110659103, 110660150.
* (3R)-3-Hydroxyacyl-[acyl-carrier protein] <=> trans-2,3-Dehydroacyl-[acyl-carrier protein]. (3R)-3-Hydroxyacyl-[acyl-carrier protein] <=> trans-2,3-Dehydroacyl-[acyl-carrier protein] + H2O (R10208, EC 4.2.1.59). Catalysed by 3-hydroxyacyl-[acyl-carrier-protein] dehydratase: 110633449, 110671620.
* UDPMurNAc(oyl-L-Ala-D-gamma-Glu-L-Lys-D-Ala-D-Ala) <=> MurAc(oyl-L-Ala-D-gamma-Glu-L-Lys-D-Ala-D-Ala)-diphospho-undecaprenol. UDPMurNAc(oyl-L-Ala-D-gamma-Glu-L-Lys-D-Ala-D-Ala) + di-trans,poly-cis-Undecaprenyl phosphate <=> UMP + MurAc(oyl-L-Ala-D-gamma-Glu-L-Lys-D-Ala-D-Ala)-diphospho-undecaprenol (R05629, EC 2.7.8.13). Catalysed by phospho-N-acetylmuramoyl-pentapeptide-transferase: 110651042.
* MurAc(oyl-L-Ala-D-gamma-Glu-L-Lys-D-Ala-D-Ala)-diphospho-undecaprenol <=> Undecaprenyl-diphospho-N-acetylmuramoyl-(N-acetylglucosamine)-L-alanyl-gamma-D-glutamyl-L-lysyl-D-alanyl-D-alanine. MurAc(oyl-L-Ala-D-gamma-Glu-L-Lys-D-Ala-D-Ala)-diphospho-undecaprenol + UDP-N-acetyl-alpha-D-glucosamine <=> Undecaprenyl-diphospho-N-acetylmuramoyl-(N-acetylglucosamine)-L-alanyl-gamma-D-glutamyl-L-lysyl-D-alanyl-D-alanine + UDP (R05662, EC 2.4.1.227). Catalysed by UDP-N-acetylglucosamine--N-acetylmuramyl-(pentapeptide) pyrophosphoryl-undecaprenol N-acetylglucosamine transferase: 110632514.
* XTP <=> Xanthosine 5'-phosphate. XTP + H2O <=> Xanthosine 5'-phosphate + Diphosphate (R02720, EC 3.6.1.66). Catalysed by XTP/dITP diphosphohydrolase: 110632209, 110635300, 110638440.
* Tropine <=> Tropinone. Tropine + NADP+ <=> Tropinone + NADPH + H+ (R02832, EC 1.1.1.206). Catalysed by tropinone reductase I: 110633329, 110633337, 110636945, 110636946, 110637656, 110638731, 110647119, 110651942, 110654530, 110656068, 110668868.
* Pantetheine <=> Pantetheine 4'-phosphate. ATP + Pantetheine <=> ADP + Pantetheine 4'-phosphate (R02971, EC 2.7.1.33). Catalysed by type II pantothenate kinase: 110631643, 110641630.
* Leukotriene B4 <=> Leukotriene A4. Leukotriene A4 + H2O <=> Leukotriene B4 (R03057, EC 3.3.2.6). Catalysed by leukotriene-A4 hydrolase: 110634745.
* 3-Mercaptolactate <=> Mercaptopyruvate. 3-Mercaptolactate + NAD+ <=> Mercaptopyruvate + NADH + H+ (R03104, EC 1.1.1.27). Catalysed by L-lactate dehydrogenase: 110640868, 110650349.
* Kaempferol <=> Dihydrokaempferol. Dihydrokaempferol + 2-Oxoglutarate + Oxygen <=> Kaempferol + Succinate + CO2 + H2O (R03126, EC 1.14.20.6). Catalysed by flavonol synthase: 110654972, 110655043, 110665573.
* O-Acetyl-L-homoserine <=> L-Cystathionine. O-Acetyl-L-homoserine + L-Cysteine <=> L-Cystathionine + Acetate (R03217, EC 2.5.1.48). Catalysed by cystathionine gamma-synthase: 110640276, 110663835.
* 4-Trimethylammoniobutanal <=> 4-Trimethylammoniobutanoate. 4-Trimethylammoniobutanal + NAD+ + H2O <=> 4-Trimethylammoniobutanoate + NADH + H+ (R03283, EC 1.2.1.3). Catalysed by aldehyde dehydrogenase (NAD+): 110633798, 110635343, 110637649, 110639005, 110640566, 110655352, 110660465, 110668501; aldehyde dehydrogenase family 7 member A1: 110634279, 110664616.
* 1D-myo-Inositol 3,4,5,6-tetrakisphosphate <=> 1D-myo-Inositol 1,3,4,5,6-pentakisphosphate. ATP + 1D-myo-Inositol 3,4,5,6-tetrakisphosphate <=> ADP + 1D-myo-Inositol 1,3,4,5,6-pentakisphosphate (R03479, EC 2.7.1.134). Catalysed by inositol-1,3,4-trisphosphate 5/6-kinase / inositol-tetrakisphosphate 1-kinase: 110635067, 110643582, 110647189, 110649301, 110661899, 110673132, 110673515.
* 2-Hydroxyglutarate <=> 2-Oxoglutarate. 2-Hydroxyglutarate + FAD <=> 2-Oxoglutarate + FADH2 (R03534, EC 1.1.99.2). Catalysed by 2-hydroxyglutarate dehydrogenase: 110641410.
* 3'-AMP <=> Adenosine. 3'-AMP + H2O <=> Adenosine + Orthophosphate (R01562, EC 3.1.3.6). Catalysed by 5'/3'-nucleotidase: 110634072, 110642301, 110642412, 110650189, 110654132, 110671066.
* 3'-UMP <=> Uridine. 3'-UMP + H2O <=> Uridine + Orthophosphate (R01877, EC 3.1.3.6). Catalysed by 5'/3'-nucleotidase: 110634072, 110642301, 110642412, 110650189, 110654132, 110671066.
* Cyanate <=> Carbamate. Cyanate + H+ + HCO3- <=> CO2 + Carbamate (R03546, EC 4.2.1.104). Catalysed by cyanate lyase: 110633541, 110666645.
* Carbamate <=> Carbamoyl phosphate. ATP + Carbamate <=> ADP + Carbamoyl phosphate (R01395, EC 6.3.5.5). Catalysed by carbamoyl-phosphate synthase large subunit: 110667348; carbamoyl-phosphate synthase small subunit: 110668841, 110673561.
* L-Selenocysteine <=> L-Alanine + Hydrogen selenide. L-Selenocysteine + Reduced acceptor <=> Hydrogen selenide + L-Alanine + Acceptor (R03599, EC 4.4.1.16). Catalysed by cysteine desulfurase / selenocysteine lyase: 110639254.
* (9Z,11E)-(13S)-13-Hydroperoxyoctadeca-9,11-dienoic acid <=> Linoleate. Linoleate + Oxygen <=> (9Z,11E)-(13S)-13-Hydroperoxyoctadeca-9,11-dienoic acid (R03626, EC 1.13.11.12). Catalysed by lipoxygenase: 110634276, 110636351, 110640479, 110650582, 110652710, 110657974, 110661258, 110664582, 110666854, 110668852.
* Linoleate <=> Phosphatidylcholine. Phosphatidylcholine + H2O <=> 1-Acyl-sn-glycero-3-phosphocholine + Linoleate (R07064, EC 3.1.1.4). Catalysed by secretory phospholipase A2: 110634729; TAG lipase / steryl ester hydrolase / phospholipase A2 / LPA acyltransferase: 110639361, 110654878.
* Glutaminyl-tRNA <=> L-Glutamine. ATP + L-Glutamine + tRNA(Gln) <=> AMP + Diphosphate + Glutaminyl-tRNA (R03652, EC 6.1.1.18). Catalysed by glutaminyl-tRNA synthetase: 110649656, 110658105.
* Aminoacetone <=> Methylglyoxal. Aminoacetone + H2O + Oxygen <=> Methylglyoxal + Ammonia + Hydrogen peroxide (R02529, EC 1.4.3.21). Catalysed by primary-amine oxidase: 110631819, 110640690, 110642098, 110642586, 110654130, 110658877, 110671061, 110671084, 110673169, 110673172.
* Phylloquinone <=> Phylloquinol. Phylloquinone + NADH + H+ <=> Phylloquinol + NAD+ (R03816, EC 1.6.5.2). Catalysed by NAD(P)H dehydrogenase (quinone): 110643143, 110644484, 110651279, 110654941, 110664544, 110666362, 110667913, 110669961.
* Tryparedoxin <=> Tryparedoxin disulfide. 2'-Deoxyribonucleoside diphosphate + Tryparedoxin disulfide + H2O <=> Ribonucleoside diphosphate + Tryparedoxin (R08363, EC 1.17.4.1). Catalysed by ribonucleoside-diphosphate reductase subunit M1: 110636416, 110654665, 110665474; ribonucleoside-diphosphate reductase subunit M2: 110640845, 110644787, 110648856.
* Protein lysine <=> Protein N6-methyl-L-lysine. Protein lysine + S-Adenosyl-L-methionine <=> Protein N6-methyl-L-lysine + S-Adenosyl-L-homocysteine (R03875, EC 2.1.1.354, 2.1.1.355, 2.1.1.356, 2.1.1.357, 2.1.1.368, 2.1.1.369, 2.1.1.60). Catalysed by [histone H3]-lysine9 N-trimethyltransferase EHMT: 110632155, 110638606, 110648349, 110657515; [histone H3]-lysine4/36 N-trimethyltransferase SMYD: 110646936; [histone H3]-lysine27 N-trimethyltransferase EZH2: 110639819, 110657868; [histone H3]-lysine36 N-dimethyltransferase SETMAR: 110638445; calmodulin-lysine N-methyltransferase: 110632132, 110663901; [histone H3]-lysine4 N-trimethyltransferase ATXR3: 110655531, 110660538; [histone H3]-lysine9 N-dimethyltransferase: 110634595, 110645389; [histone H3]-lysine27 N-methyltransferase: 110648078, 110650981, 110668037.
* Protein N6-methyl-L-lysine <=> Protein N6,N6-dimethyl-L-lysine. S-Adenosyl-L-methionine + Protein N6-methyl-L-lysine <=> S-Adenosyl-L-homocysteine + Protein N6,N6-dimethyl-L-lysine (R04866, EC 2.1.1.354, 2.1.1.355, 2.1.1.356, 2.1.1.357, 2.1.1.368, 2.1.1.60). Catalysed by [histone H3]-lysine9 N-trimethyltransferase EHMT: 110632155, 110638606, 110648349, 110657515; [histone H3]-lysine4/36 N-trimethyltransferase SMYD: 110646936; [histone H3]-lysine27 N-trimethyltransferase EZH2: 110639819, 110657868; [histone H3]-lysine36 N-dimethyltransferase SETMAR: 110638445; calmodulin-lysine N-methyltransferase: 110632132, 110663901; [histone H3]-lysine4 N-trimethyltransferase ATXR3: 110655531, 110660538; [histone H3]-lysine9 N-dimethyltransferase: 110634595, 110645389.
* Protein N6,N6-dimethyl-L-lysine <=> Protein N6,N6,N6-trimethyl-L-lysine. S-Adenosyl-L-methionine + Protein N6,N6-dimethyl-L-lysine <=> S-Adenosyl-L-homocysteine + Protein N6,N6,N6-trimethyl-L-lysine (R04867, EC 2.1.1.354, 2.1.1.355, 2.1.1.356, 2.1.1.60). Catalysed by [histone H3]-lysine9 N-trimethyltransferase EHMT: 110632155, 110638606, 110648349, 110657515; [histone H3]-lysine4/36 N-trimethyltransferase SMYD: 110646936; [histone H3]-lysine27 N-trimethyltransferase EZH2: 110639819, 110657868; calmodulin-lysine N-methyltransferase: 110632132, 110663901; [histone H3]-lysine4 N-trimethyltransferase ATXR3: 110655531, 110660538.
* Glutaminyl-tRNA <=> L-Glutamyl-tRNA(Gln). Glutaminyl-tRNA + L-Glutamate + Orthophosphate + ADP <=> L-Glutamyl-tRNA(Gln) + L-Glutamine + ATP + H2O (R03905, EC 6.3.5.7). Catalysed by aspartyl-tRNA(Asn)/glutamyl-tRNA(Gln) amidotransferase subunit A: 110658974; aspartyl-tRNA(Asn)/glutamyl-tRNA(Gln) amidotransferase subunit B: 110642440, 110657513; aspartyl-tRNA(Asn)/glutamyl-tRNA(Gln) amidotransferase subunit C: 110644146, 110672236.
* 1,4-beta-D-Xylan <=> UDP-D-xylose. UDP-D-xylose + 1,4-beta-D-Xylan <=> UDP + 1,4-beta-D-Xylan (R03928, EC 2.4.2.24). Catalysed by 1,4-beta-D-xylan synthase: 110659253.
* 3'-CMP <=> Cytidine. 3'-CMP + H2O <=> Cytidine + Orthophosphate (R02370, EC 3.1.3.6). Catalysed by 5'/3'-nucleotidase: 110634072, 110642301, 110642412, 110650189, 110654132, 110671066.
* 3-Hydroxyisovaleryl-CoA <=> 3-Methylcrotonyl-CoA. 3-Hydroxyisovaleryl-CoA <=> 3-Methylcrotonyl-CoA + H2O (R04137, EC 4.2.1.17). Catalysed by enoyl-CoA hydratase: 110646216.
* Globoside <=> alpha-D-Galactosyl-(1->4)-beta-D-galactosyl-(1->4)-beta-D-glucosyl-(1<->1)-ceramide. alpha-D-Galactosyl-(1->4)-beta-D-galactosyl-(1->4)-beta-D-glucosyl-(1<->1)-ceramide + N-Acetyl-D-galactosamine <=> Globoside + H2O (R04184, EC 3.2.1.52). Catalysed by hexosaminidase: 110640126, 110650198, 110669332.
* alpha-D-Galactosyl-(1->4)-beta-D-galactosyl-(1->4)-beta-D-glucosyl-(1<->1)-ceramide <=> Lactosylceramide. alpha-D-Galactosyl-(1->4)-beta-D-galactosyl-(1->4)-beta-D-glucosyl-(1<->1)-ceramide + H2O <=> D-Galactose + Lactosylceramide (R03618, EC 3.2.1.22). Catalysed by alpha-galactosidase: 110648108, 110654552, 110661560, 110666614, 110668068, 110669696.
* (2S,3S)-3-Hydroxy-2-methylbutanoyl-CoA <=> 2-Methylbut-2-enoyl-CoA. (2S,3S)-3-Hydroxy-2-methylbutanoyl-CoA <=> 2-Methylbut-2-enoyl-CoA + H2O (R04204, EC 4.2.1.17). Catalysed by enoyl-CoA hydratase: 110646216.
* 2-Methylbut-2-enoyl-CoA <=> (S)-2-Methylbutanoyl-CoA. (S)-2-Methylbutanoyl-CoA + Acceptor <=> 2-Methylbut-2-enoyl-CoA + Reduced acceptor (R03172, EC 1.3.8.7). Catalysed by acyl-CoA dehydrogenase: 110631437, 110633081.
* 2-Aminoethylphosphonate <=> CMP-2-aminoethylphosphonate. CTP + 2-Aminoethylphosphonate <=> Diphosphate + CMP-2-aminoethylphosphonate (R04247, EC 2.7.7.14). Catalysed by ethanolamine-phosphate cytidylyltransferase: 110664875, 110667701, 110668728.
* CMP-2-aminoethylphosphonate <=> Diacylglyceryl-2-aminoethylphosphonate. CMP-2-aminoethylphosphonate + 1,2-Diacyl-sn-glycerol <=> CMP + Diacylglyceryl-2-aminoethylphosphonate (R04920, EC 2.7.8.1). Catalysed by ethanolaminephosphotransferase: 110638688, 110660709.
* O-1-Alk-1-enyl-2-acyl-sn-glycero-3-phosphoethanolamine <=> 1-Alkenyl-2-acylglycerol. O-1-Alk-1-enyl-2-acyl-sn-glycero-3-phosphoethanolamine + H2O <=> 1-Alkenyl-2-acylglycerol + Ethanolamine phosphate (R07381, EC 3.1.4.3). Catalysed by phospholipase C: 110656346, 110659590, 110662307, 110666369, 110671916.
* O-1-Alk-1-enyl-2-acyl-sn-glycero-3-phosphoethanolamine <=> 1-Alkenyl-2-acylglycerol. O-1-Alk-1-enyl-2-acyl-sn-glycero-3-phosphoethanolamine + CMP <=> 1-Alkenyl-2-acylglycerol + CDP-ethanolamine (R07384, EC 2.7.8.1). Catalysed by ethanolaminephosphotransferase: 110638688, 110660709.
* O-1-Alk-1-enyl-2-acyl-sn-glycero-3-phosphoethanolamine <=> 2-Acyl-1-(1-alkenyl)-sn-glycero-3-phosphate. O-1-Alk-1-enyl-2-acyl-sn-glycero-3-phosphoethanolamine + H2O <=> 2-Acyl-1-(1-alkenyl)-sn-glycero-3-phosphate + Ethanolamine (R07385, EC 3.1.4.4). Catalysed by phospholipase D1/2: 110631474, 110632137, 110633013, 110637033, 110637734, 110642225, 110642309, 110642965, 110648647, 110654802, 110657881, 110659081, 110659095, 110661028, 110665843, 110666138, 110671781, 110671829, 110672558; phospholipase D3/4: 110638644.
* Phosphatidylinositol-3,4,5-trisphosphate <=> 1-Phosphatidyl-D-myo-inositol 4,5-bisphosphate. Phosphatidylinositol-3,4,5-trisphosphate + H2O <=> 1-Phosphatidyl-D-myo-inositol 4,5-bisphosphate + Orthophosphate (R04513, EC 3.1.3.67). Catalysed by phosphatidylinositol-3,4,5-trisphosphate 3-phosphatase and dual-specificity protein phosphatase PTEN: 110642737, 110652009, 110666213, 110670096.
* D-Galactosyl-N-acetyl-D-galactosaminyl-(N-acetylneuraminyl)-D-galactosyl-D-glucosylceramide <=> N-Acetyl-D-galactosaminyl-(N-acetylneuraminyl)-D-galactosyl-D-glucosylceramide. D-Galactosyl-N-acetyl-D-galactosaminyl-(N-acetylneuraminyl)-D-galactosyl-D-glucosylceramide + H2O <=> N-Acetyl-D-galactosaminyl-(N-acetylneuraminyl)-D-galactosyl-D-glucosylceramide + D-Galactose (R04633, EC 3.2.1.23). Catalysed by beta-galactosidase: 110668067, 110668073.
* N-Acetyl-D-galactosaminyl-(N-acetylneuraminyl)-D-galactosyl-D-glucosylceramide <=> GM3. N-Acetyl-D-galactosaminyl-(N-acetylneuraminyl)-D-galactosyl-D-glucosylceramide + H2O <=> GM3 + N-Acetyl-D-galactosamine (R04586, EC 3.2.1.52). Catalysed by hexosaminidase: 110640126, 110650198, 110669332.
* 5-Hydroxyindoleacetaldehyde <=> 5-Hydroxyindoleacetate. 5-Hydroxyindoleacetaldehyde + NAD+ + H2O <=> 5-Hydroxyindoleacetate + H+ + NADH (R04903, EC 1.2.1.3). Catalysed by aldehyde dehydrogenase (NAD+): 110633798, 110635343, 110637649, 110639005, 110640566, 110655352, 110660465, 110668501; aldehyde dehydrogenase family 7 member A1: 110634279, 110664616.
* 5-Hydroxykynurenamine <=> 5-Hydroxykynurenine. 5-Hydroxykynurenamine + CO2 <=> 5-Hydroxykynurenine (R04909, EC 4.1.1.28). Catalysed by aromatic-L-amino-acid/L-tryptophan decarboxylase: 110641015, 110642708, 110652017, 110652027, 110660093.
* L-Selenocysteine <=> L-Selenocystathionine. O-Phosphorylhomoserine + L-Selenocysteine <=> L-Selenocystathionine + Orthophosphate (R04944, EC 2.5.1.48). Catalysed by cystathionine gamma-synthase: 110640276, 110663835.
* L-Selenocystathionine <=> Selenohomocysteine. L-Selenocystathionine + H2O <=> Selenohomocysteine + Ammonia + Pyruvate (R04941, EC 4.4.1.13). Catalysed by cysteine-S-conjugate beta-lyase: 110637610, 110659368.
* Selenohomocysteine <=> L-Selenomethionine. Selenohomocysteine + 5-Methyltetrahydropteroyltri-L-glutamate <=> L-Selenomethionine + Tetrahydropteroyltri-L-glutamate (R09365, EC 2.1.1.14). Catalysed by 5-methyltetrahydropteroyltriglutamate--homocysteine methyltransferase: 110643735, 110647228, 110650996.
* L-Selenomethionine <=> Methaneselenol. L-Selenomethionine + H2O <=> Methaneselenol + Ammonia + 2-Oxobutanoate (R04770, EC 4.4.1.11). Catalysed by methionine-gamma-lyase: 110633917.
* L-Selenomethionine <=> Se-Methylselenomethionine. S-Adenosyl-L-methionine + L-Selenomethionine <=> S-Adenosyl-L-homocysteine + Se-Methylselenomethionine (R04772, EC 2.1.1.12). Catalysed by methionine S-methyltransferase: 110634724, 110667562.
* L-Selenomethionine <=> Selenomethionyl-tRNA(Met). ATP + L-Selenomethionine + tRNA(Met) <=> AMP + Diphosphate + Selenomethionyl-tRNA(Met) (R04773, EC 6.1.1.10). Catalysed by methionyl-tRNA synthetase: 110636196, 110643661, 110648870, 110649354, 110658641.
* L-Selenocysteine <=> L-Selenocystathionine. O-Succinyl-L-homoserine + L-Selenocysteine <=> L-Selenocystathionine + Succinate (R04946, EC 2.5.1.48). Catalysed by cystathionine gamma-synthase: 110640276, 110663835.
* GA1 <=> GA2. GA1 + H2O <=> GA2 + D-Galactose (R05112, EC 3.2.1.23). Catalysed by beta-galactosidase: 110668067, 110668073.
* GA2 <=> Lactosylceramide. GA2 + H2O <=> Lactosylceramide + N-Acetyl-D-galactosamine (R03492, EC 3.2.1.52). Catalysed by hexosaminidase: 110640126, 110650198, 110669332.
* Guanosine 3'-phosphate <=> Guanosine. Guanosine 3'-phosphate + H2O <=> Guanosine + Orthophosphate (R02148, EC 3.1.3.6). Catalysed by 5'/3'-nucleotidase: 110634072, 110642301, 110642412, 110650189, 110654132, 110671066.
* trans-3-Chloroacrylic acid <=> trans-3-Chloroallyl aldehyde. trans-3-Chloroallyl aldehyde + H2O <=> trans-3-Chloroacrylic acid + 2 H+ (R05237, EC 1.2.1.3). Catalysed by aldehyde dehydrogenase (NAD+): 110633798, 110635343, 110637649, 110639005, 110640566, 110655352, 110660465, 110668501.
* trans-3-Chloroallyl aldehyde <=> trans-3-Chloro-2-propene-1-ol. trans-3-Chloro-2-propene-1-ol + NAD+ <=> trans-3-Chloroallyl aldehyde + NADH + H+ (R05233, EC 1.1.1.1). Catalysed by alcohol dehydrogenase: 110640340; S-(hydroxymethyl)glutathione dehydrogenase / alcohol dehydrogenase: 110636689, 110640366, 110640367, 110661325, 110661441, 110670350.
* cis-3-Chloroacrylic acid <=> cis-3-Chloroallyl aldehyde. cis-3-Chloroallyl aldehyde + H2O <=> cis-3-Chloroacrylic acid + 2 H+ (R05238, EC 1.2.1.3). Catalysed by aldehyde dehydrogenase (NAD+): 110633798, 110635343, 110637649, 110639005, 110640566, 110655352, 110660465, 110668501.
* cis-3-Chloroallyl aldehyde <=> cis-3-Chloro-2-propene-1-ol. cis-3-Chloro-2-propene-1-ol + NAD+ <=> cis-3-Chloroallyl aldehyde + NADH + H+ (R05234, EC 1.1.1.1). Catalysed by alcohol dehydrogenase: 110640340; S-(hydroxymethyl)glutathione dehydrogenase / alcohol dehydrogenase: 110636689, 110640366, 110640367, 110661325, 110661441, 110670350.
* Chloroacetic acid <=> Chloroacetaldehyde. Chloroacetaldehyde + NAD+ + H2O <=> Chloroacetic acid + NADH + H+ (R05286, EC 1.2.1.3). Catalysed by aldehyde dehydrogenase (NAD+): 110633798, 110635343, 110637649, 110639005, 110640566, 110655352, 110660465, 110668501.
* 1-Phosphatidyl-1D-myo-inositol 3,5-bisphosphate <=> 1-Phosphatidyl-1D-myo-inositol 3-phosphate. ATP + 1-Phosphatidyl-1D-myo-inositol 3-phosphate <=> ADP + 1-Phosphatidyl-1D-myo-inositol 3,5-bisphosphate (R05802, EC 2.7.1.150). Catalysed by 1-phosphatidylinositol-3-phosphate 5-kinase: 110634644, 110634652, 110636560, 110640589, 110650204, 110650476, 110651784, 110655293.
* L-Allothreonine <=> Glycine. L-Allothreonine <=> Glycine + Acetaldehyde (R06171, EC 4.1.2.48). Catalysed by threonine aldolase: 110643242, 110662522.
* Kaempferol <=> Quercetin. Kaempferol + [Reduced NADPH---hemoprotein reductase] + Oxygen <=> Quercetin + [Oxidized NADPH---hemoprotein reductase] + H2O (R06538, EC 1.14.14.82). Catalysed by flavonoid 3'-monooxygenase: 110635515, 110636257.
* (-)-Epicatechin <=> Cyanidin. (-)-Epicatechin + 2 NADP+ <=> Cyanidin + 2 NADPH + H+ (R06542, EC 1.3.1.77). Catalysed by anthocyanidin reductase: 110658083.
* Cyanidin <=> Leucocyanidin. Cyanidin + Succinate + CO2 + 2 H2O <=> Leucocyanidin + 2-Oxoglutarate + Oxygen + H+ (R05036, EC 1.14.20.4). Catalysed by anthocyanidin synthase: 110640000, 110651918, 110652792.
* Leucocyanidin <=> Taxifolin. Leucocyanidin + NADP+ <=> Taxifolin + NADPH + H+ (R03636, EC 1.1.1.219). Catalysed by bifunctional dihydroflavonol 4-reductase/flavanone 4-reductase: 110638079, 110638080, 110638081, 110655218, 110655234.
* Leucocyanidin <=> Taxifolin. Leucocyanidin + 2-Oxoglutarate + Oxygen <=> Taxifolin + Succinate + CO2 + H2O (R05723, EC 1.14.20.4). Catalysed by anthocyanidin synthase: 110640000, 110651918, 110652792.
* 1-(1-Alkenyl)-sn-glycero-3-phosphoethanolamine <=> O-1-Alk-1-enyl-2-acyl-sn-glycero-3-phosphoethanolamine. O-1-Alk-1-enyl-2-acyl-sn-glycero-3-phosphoethanolamine + H2O <=> 1-(1-Alkenyl)-sn-glycero-3-phosphoethanolamine + Carboxylate (R07379, EC 3.1.1.4). Catalysed by secretory phospholipase A2: 110634729; TAG lipase / steryl ester hydrolase / phospholipase A2 / LPA acyltransferase: 110639361, 110654878.
* Teasterone <=> Cathasterone. Cathasterone + Oxygen + Reduced acceptor <=> Teasterone + H2O + Acceptor (R07431, EC 1.14.-.-). Catalysed by 3-epi-6-deoxocathasterone 23-monooxygenase: 110639585, 110668522; 3-epi-6-deoxocathasterone 23-monooxygenase: 110648648.
* Cathasterone <=> 6-Oxocampestanol. 6-Oxocampestanol + Oxygen + NADPH <=> Cathasterone + NADP+ + H2O (R07430, EC 1.14.13.-). Catalysed by steroid 22S-hydroxylase: 110634320, 110665021.
* Campestanol <=> 6-Deoxocathasterone. Campestanol + Oxygen + [Reduced NADPH---hemoprotein reductase] <=> 6-Deoxocathasterone + [Oxidized NADPH---hemoprotein reductase] + H2O (R07454, EC 1.14.14.178). Catalysed by steroid 22S-hydroxylase: 110634320, 110665021; steroid 22S-hydroxylase: 110654062, 110656526, 110671515.
* Typhasterol <=> Castasterone. Typhasterol + NADPH + H+ + Oxygen <=> Castasterone + NADP+ + H2O (R07470, EC 1.14.-.-). Catalysed by typhasterol/6-deoxotyphasterol 2alpha-hydroxylase: 110634248, 110664574.
* Abscisic acid glucose ester <=> Abscisate. Abscisate + UDP-glucose <=> Abscisic acid glucose ester + UDP (R07575, EC 2.4.1.263). Catalysed by abscisate beta-glucosyltransferase: 110672175, 110672181.
* 9-cis-Retinol <=> 9-cis-Retinal. 9-cis-Retinol + NADP+ <=> 9-cis-Retinal + NADPH + H+ (R08383, EC 1.1.1.-). Catalysed by dehydrogenase/reductase SDR family member 4: 110646345, 110654491, 110654492, 110666230; retinol dehydrogenase 12: 110672874.
* N-Acetyl-D-galactosamine <=> N-Acetyl-alpha-D-galactosamine 1-phosphate. N-Acetyl-D-galactosamine + ATP <=> N-Acetyl-alpha-D-galactosamine 1-phosphate + ADP (R08967, EC 2.7.1.157). Catalysed by N-acetylgalactosamine kinase: 110669400, 110672942.
* 7(1)-Hydroxychlorophyll a <=> Chlorophyll b. 7(1)-Hydroxychlorophyll a + NAD+ <=> Chlorophyll b + NADH + H+ (R09069, EC 1.1.1.294). Catalysed by chlorophyll(ide) b reductase: 110633945, 110649840.
* Chlorophyll b <=> Chlorophyllide b. Chlorophyllide b + Phytyl diphosphate <=> Chlorophyll b + Diphosphate (R09067, EC 2.5.1.62). Catalysed by chlorophyll/bacteriochlorophyll a synthase: 110672569.
* Chlorophyll b <=> Chlorophyllide b. Chlorophyll b + H2O <=> Chlorophyllide b + Phytol (R09068, EC 3.1.1.14). Catalysed by chlorophyllase: 110632586, 110672194, 110672203, 110673201.
* 7(1)-Hydroxychlorophyll a <=> Chlorophyll b. 7(1)-Hydroxychlorophyll a + NADP+ <=> Chlorophyll b + NADPH + H+ (R09070, EC 1.1.1.294). Catalysed by chlorophyll(ide) b reductase: 110633945, 110649840.
* 7(1)-Hydroxychlorophyll a <=> Chlorophyll a. 7(1)-Hydroxychlorophyll a + 2 Reduced ferredoxin + 2 H+ <=> Chlorophyll a + 2 Oxidized ferredoxin + H2O (R09071, EC 1.17.7.2). Catalysed by 7-hydroxymethyl chlorophyll a reductase: 110632189.
* Links Long-chain acyl-CoA and CoA. Long-chain acyl-CoA + H2O <=> Long-chain fatty acid + CoA (R09450, EC 3.1.2.2). Catalysed by acyl-coenzyme A thioesterase 1/2/4: 110644544, 110660648.
* Leukotriene C4 <=> Leukotriene D4. Leukotriene C4 + H2O <=> Leukotriene D4 + L-Glutamate (R09875, EC 3.4.19.14). Catalysed by gamma-glutamyltranspeptidase / glutathione hydrolase / leukotriene-C4 hydrolase: 110631844, 110646549, 110657731.
* Linamarin <=> Acetone cyanohydrin. Linamarin + H2O <=> Acetone cyanohydrin + beta-D-Glucose (R10040, EC 3.2.1.21). Catalysed by beta-glucosidase: 110632813, 110632983, 110635763, 110643129, 110652875, 110661256, 110661259, 110673698; beta-glucosidase: 110640246, 110655720, 110664064, 110664579, 110668929, 110669004, 110671040, 110673764; beta-glucosidase: 110636817, 110638892, 110638893, 110640935, 110641335, 110641336, 110641338, 110651020, 110657378, 110669904.
* Very-long-chain (3R)-3-hydroxyacyl-CoA <=> Very-long-chain 3-oxoacyl-CoA. Very-long-chain (3R)-3-hydroxyacyl-CoA + NADP+ <=> Very-long-chain 3-oxoacyl-CoA + NADPH + H+ (R10826, EC 1.1.1.330). Catalysed by 17beta-estradiol 17-dehydrogenase / very-long-chain 3-oxoacyl-CoA reductase: 110646031, 110646036, 110655467, 110655468.
* Very-long-chain (3R)-3-hydroxyacyl-CoA <=> Very-long-chain trans-2,3-dehydroacyl-CoA. Very-long-chain (3R)-3-hydroxyacyl-CoA <=> Very-long-chain trans-2,3-dehydroacyl-CoA + H2O (R10827, EC 4.2.1.134). Catalysed by very-long-chain (3R)-3-hydroxyacyl-CoA dehydratase: 110651448, 110660241.

The pathway described above: Metabolic pathways - Hevea brasiliensis (rubber tree)
KEGG pathway hbr01100
